Organism: Bos taurus
Category: Metabolic
Propagated by homology from PW034493

## Summary
A triglyceride (TG, triacylglycerol, TAG, or triacylglyceride) is an ester derived from glycerol and three fatty acids. Triglycerides are the main constituents of body fat in humans and other animals, as well as vegetable fat. They are also present in the blood to enable the bidirectional transference of adipose fat and blood glucose from the liver, and are a major component of human skin oils (Wikipedia). De novo biosynthesis of triglycerides is also known as the phosphatidic acid pathway, and it is mainly associated with the liver and adipose tissue. All membrane-localized enzymes are coloured dark green in the image. First, dihydroxyacetone phosphate (or glycerone phosphate) from glycolysis is used by the cytosolic enzyme glycerol-3-phosphate dehydrogenase [NAD(+)] to synthesize sn-glycerol 3-phosphate. Second, the mitochondrial outer membrane enzyme glycerol-3-phosphate acyltransferase esterifies an acyl-group to the sn-1 position of sn-glycerol 3-phosphate to form 1-acyl-sn-glycerol 3-phosphate (lysophosphatidic acid or LPA). The next three steps are localized to the endoplasmic reticulum membrane. The enzyme 1-acyl-sn-glycerol-3-phosphate acyltransferase converts LPA into phosphatidic acid (1,2-diacyl-sn-glycerol 3-phosphate) by esterifying an acyl-group to the sn-2 position of the glycerol backbone. Next, magnesium-dependent phosphatidate phosphatase catalyzes the conversion of phosphatidic acid into diacylglycerol. Last, the enzyme diacylglycerol O-acyltransferase synthesizes triacylglycerol from diacylglycerol and a fatty acyl-CoA.

## Reactions and transport
1. NADH + Dihydroxyacetone phosphate + Hydrogen Ion => NAD + Glycerol 3-phosphate; catalyst: Glycerol-3-phosphate dehydrogenase [NAD(+)], cytoplasmic (GPD1)
2. Nonadecanoyl-CoA + Glycerol 3-phosphate => Coenzyme A + LPA(19:0/0:0); catalyst: Dihydroxyacetone phosphate acyltransferase (GNPAT)
3. Transport: LPA(19:0/0:0) [Mitochondrial Outer Membrane] => LPA(19:0/0:0) [Endoplasmic Reticulum Membrane]
4. Isotetracosanoyl-CoA + LPA(19:0/0:0) => Coenzyme A + PA(19:0/i-24:0); catalyst: 1-acyl-sn-glycerol-3-phosphate acyltransferase alpha (AGPAT1)
5. Water + PA(19:0/i-24:0) => DG(19:0/i-24:0/0:0) + Phosphate; catalyst: Lipin 1 (LPIN1)
6. DG(19:0/i-24:0/0:0) + Isotetradecanoyl-CoA => Coenzyme A + TG(19:0/i-24:0/i-14:0); catalyst: Diacylglycerol O-acyltransferase 1 (DGAT1)

## Linked pathways
Glycolysis via Dihydroxyacetone phosphate

## Proteins
Glycerol-3-phosphate dehydrogenase [NAD(+)], cytoplasmic (GPD1, Q5EA88); Dihydroxyacetone phosphate acyltransferase (GNPAT, A4IF87); Lipin 1 (LPIN1, E1BPE8); Diacylglycerol O-acyltransferase 1 (DGAT1, Q8MK44); 1-acyl-sn-glycerol-3-phosphate acyltransferase alpha (AGPAT1, Q95JH2)

## Metabolites
Coenzyme A; DG(19:0/i-24:0/0:0); Dihydroxyacetone phosphate; Glycerol 3-phosphate; Hydrogen Ion; Isotetracosanoyl-CoA; Isotetradecanoyl-CoA; LPA(19:0/0:0); NAD; NADH; Nonadecanoyl-CoA; PA(19:0/i-24:0); Phosphate; TG(19:0/i-24:0/i-14:0); Water

## References
PMID 8944226

Pathway: De Novo Triacylglycerol Biosynthesis TG(19:0/i-24:0/i-14:0) (SMP0109078, PW110121)